A KEGG organism pathway
Organism: Escherichia coli KO11FL (Prokaryotes > Bacteria > Enterobacteria > Escherichia) (part 3 of 3)
Derived from the reference map by orthology, which does not show that the pathway is active here.

## Further reactions
sn-Glycerol 3-phosphate <=> Glycerone phosphate. sn-Glycerol 3-phosphate + FAD <=> Glycerone phosphate + FADH2 (R00848, EC 1.1.5.3). Catalysed by glycerol-3-phosphate dehydrogenase: glpD (KO11_05655), glpA (KO11_11465); glycerol-3-phosphate dehydrogenase subunit B: glpB (KO11_11460); glycerol-3-phosphate dehydrogenase subunit C: glpC (KO11_11455).
sn-Glycerol 3-phosphate <=> 1-Acyl-sn-glycerol 3-phosphate. sn-Glycerol 3-phosphate + Acyl-CoA <=> 1-Acyl-sn-glycerol 3-phosphate + CoA (R00851, EC 2.3.1.15). Catalysed by glycerol-3-phosphate O-acyltransferase: plsB (KO11_02155).
sn-Glycerol 3-phosphate <=> 1-Acyl-sn-glycerol 3-phosphate. Acyl phosphate + sn-Glycerol 3-phosphate <=> 1-Acyl-sn-glycerol 3-phosphate + Orthophosphate (R12241, EC 2.3.1.275). Catalysed by acyl phosphate:glycerol-3-phosphate acyltransferase: ygiH (KO11_07420).
D-Ribulose 5-phosphate <=> D-Xylulose 5-phosphate (R01529, EC 5.1.3.1). Catalysed by ribulose-phosphate 3-epimerase: rpe (KO11_05870).
2-Polyprenyl-6-methoxyphenol <=> 2-Polyprenyl-6-methoxy-1,4-benzoquinone. 2-Polyprenyl-6-methoxyphenol + Oxygen <=> 2-Polyprenyl-6-methoxy-1,4-benzoquinone + H2O (R08773, EC 1.14.13.-). Catalysed by 2-octaprenyl-6-methoxyphenol hydroxylase: ubiH.
2-Polyprenyl-6-methoxy-1,4-benzoquinone <=> 2-Polyprenyl-3-methyl-6-methoxy-1,4-benzoquinone. 2-Polyprenyl-6-methoxy-1,4-benzoquinone + S-Adenosyl-L-methionine <=> 2-Polyprenyl-3-methyl-6-methoxy-1,4-benzoquinone + S-Adenosyl-L-homocysteine (R08774). Catalysed by demethylmenaquinone methyltransferase / 2-methoxy-6-polyprenyl-1,4-benzoquinol methylase: ubiE.
2-Polyprenyl-3-methyl-6-methoxy-1,4-benzoquinone <=> 2-Polyprenyl-3-methyl-5-hydroxy-6-methoxy-1,4-benzoquinone. 2-Polyprenyl-3-methyl-6-methoxy-1,4-benzoquinone + Reduced acceptor + Oxygen <=> 2-Polyprenyl-3-methyl-5-hydroxy-6-methoxy-1,4-benzoquinone + Acceptor + H2O (R08775, EC 1.14.13.-). Catalysed by 3-demethoxyubiquinol 3-hydroxylase: ubiF.
D-Fructose 6-phosphate <=> D-Fructose 1,6-bisphosphate. ATP + D-Fructose 6-phosphate <=> ADP + D-Fructose 1,6-bisphosphate (R00756, EC 2.7.1.11). Catalysed by 6-phosphofructokinase 1: pfkA (KO11_02775); 6-phosphofructokinase 2: pfkB (KO11_14125).
D-Fructose 1,6-bisphosphate <=> Glycerone phosphate + D-Glyceraldehyde 3-phosphate (R01068, EC 4.1.2.13). Catalysed by fructose-bisphosphate aldolase, class II: fbaA (KO11_08145); fructose-bisphosphate aldolase, class I: fbaB (KO11_12135).
D-Glyceraldehyde 3-phosphate <=> Glycerone phosphate (R01015, EC 5.3.1.1). Catalysed by triosephosphate isomerase (TIM): tpiA (KO11_02760).
D-Glyceraldehyde 3-phosphate <=> 3-Phospho-D-glyceroyl phosphate. D-Glyceraldehyde 3-phosphate + Orthophosphate + NAD+ <=> 3-Phospho-D-glyceroyl phosphate + NADH + H+ (R01061, EC 1.2.1.12). Catalysed by glyceraldehyde 3-phosphate dehydrogenase (phosphorylating): gapA (KO11_13830), gapC (KO11_15315).
D-Glyceraldehyde 3-phosphate + D-Fructose 6-phosphate <=> D-Erythrose 4-phosphate + D-Xylulose 5-phosphate. D-Fructose 6-phosphate + D-Glyceraldehyde 3-phosphate <=> D-Erythrose 4-phosphate + D-Xylulose 5-phosphate (R01067, EC 2.2.1.1). Catalysed by transketolase: tktA (KO11_08075), tktB (KO11_10535).
D-Glyceraldehyde 3-phosphate + Sedoheptulose 7-phosphate <=> D-Xylulose 5-phosphate + D-Ribose 5-phosphate. Sedoheptulose 7-phosphate + D-Glyceraldehyde 3-phosphate <=> D-Ribose 5-phosphate + D-Xylulose 5-phosphate (R01641, EC 2.2.1.1). Catalysed by transketolase: tktA, tktB.
D-Ribose 5-phosphate <=> 5-Phospho-alpha-D-ribose 1-diphosphate. ATP + D-Ribose 5-phosphate <=> AMP + 5-Phospho-alpha-D-ribose 1-diphosphate (R01049, EC 2.7.6.1). Catalysed by ribose-phosphate pyrophosphokinase: prs (KO11_16785).
D-Ribose 5-phosphate <=> D-Ribulose 5-phosphate (R01056, EC 5.3.1.6). Catalysed by ribose 5-phosphate isomerase A: rpiA (KO11_08200); ribose 5-phosphate isomerase B: rpiB (KO11_01885).
D-Glyceraldehyde 3-phosphate + Sedoheptulose 7-phosphate <=> D-Erythrose 4-phosphate + D-Fructose 6-phosphate. Sedoheptulose 7-phosphate + D-Glyceraldehyde 3-phosphate <=> D-Erythrose 4-phosphate + D-Fructose 6-phosphate (R08575, EC 2.2.1.2). Catalysed by transaldolase: talB (KO11_00045), talA (KO11_10540).
D-Fructose 6-phosphate <=> D-Fructose 1,6-bisphosphate. D-Fructose 1,6-bisphosphate + H2O <=> D-Fructose 6-phosphate + Orthophosphate (R00762, EC 3.1.3.11). Catalysed by fructose-1,6-bisphosphatase II: glpX (KO11_02730), yggF (KO11_08095); fructose-1,6-bisphosphatase I: fbp (KO11_22795).
2-Oxoadipate <=> Glutaryl-CoA. 2-Oxoadipate + CoA + NAD+ <=> Glutaryl-CoA + CO2 + NADH + H+ (R01933, EC 1.2.1.-). Catalysed by dihydrolipoyl dehydrogenase: lpd; 2-oxoglutarate dehydrogenase E2 component (dihydrolipoamide succinyltransferase): sucB.
Indole <=> L-Tryptophan. L-Serine + Indole <=> L-Tryptophan + H2O (R00674, EC 4.2.1.20). Catalysed by tryptophan synthase alpha chain: trpA; tryptophan synthase beta chain: trpB.
S-Adenosyl-L-methionine <=> S-Adenosylmethioninamine. S-Adenosyl-L-methionine + H+ <=> S-Adenosylmethioninamine + CO2 (R00178, EC 4.1.1.50). Catalysed by S-adenosylmethionine decarboxylase: speD (KO11_00575).
Shikimate <=> 3-Dehydroshikimate. Shikimate + NAD+ <=> 3-Dehydroshikimate + NADH + H+ (R06847, EC 1.1.1.282). Catalysed by quinate/shikimate dehydrogenase: ydiB.
L-Arginine <=> Agmatine. L-Arginine <=> Agmatine + CO2 (R00566, EC 4.1.1.19). Catalysed by arginine decarboxylase: adiA (KO11_01750); arginine decarboxylase: speA (KO11_08055).
Agmatine <=> Putrescine. Agmatine + H2O <=> Putrescine + Urea (R01157, EC 3.5.3.11). Catalysed by agmatinase: speB (KO11_08065).
Prephenate <=> 3-(4-Hydroxyphenyl)pyruvate. Prephenate + NAD+ <=> 3-(4-Hydroxyphenyl)pyruvate + CO2 + NADH + H+ (R01728, EC 1.3.1.12). Catalysed by chorismate mutase / prephenate dehydrogenase: tyrA.
Isocitrate <=> Oxalosuccinate. Isocitrate + NADP+ <=> Oxalosuccinate + NADPH + H+ (R01899, EC 1.1.1.42). Catalysed by isocitrate dehydrogenase: icd (KO11_17040).
Oxalosuccinate <=> 2-Oxoglutarate. Oxalosuccinate <=> 2-Oxoglutarate + CO2 (R00268, EC 1.1.1.42). Catalysed by isocitrate dehydrogenase: icd.
(S)-Malate <=> Oxaloacetate. (S)-Malate + Quinone <=> Oxaloacetate + Hydroquinone (R00361, EC 1.1.5.4). Catalysed by malate dehydrogenase (quinone): mqo (KO11_11580).
(S)-Malate <=> Fumarate. (S)-Malate <=> Fumarate + H2O (R01082, EC 4.2.1.2). Catalysed by fumarate hydratase D: KO11_14370; fumarate hydratase, class I: fumB (KO11_01725), fumA (KO11_14690); fumarate hydratase, class II: fumC (KO11_14695); fumarate hydratase E: yggD (KO11_08100).
D-Glucose 1-phosphate <=> alpha-D-Glucose 6-phosphate (R00959, EC 5.4.2.2). Catalysed by phosphoglucomutase: pgm (KO11_20280).
alpha-D-Glucose 6-phosphate <=> beta-D-Glucose 6-phosphate (R02739, EC 5.1.3.15, 5.3.1.9). Catalysed by glucose-6-phosphate 1-epimerase: yeaD (KO11_13825); glucose-6-phosphate isomerase: pgi (KO11_02250).
beta-D-Glucose 6-phosphate <=> D-Glucono-1,5-lactone 6-phosphate. beta-D-Glucose 6-phosphate + NADP+ <=> D-Glucono-1,5-lactone 6-phosphate + NADPH + H+ (R02736, EC 1.1.1.363, 1.1.1.49). Catalysed by glucose-6-phosphate 1-dehydrogenase: zwf (KO11_13445).
D-Glucono-1,5-lactone 6-phosphate <=> 6-Phospho-D-gluconate. D-Glucono-1,5-lactone 6-phosphate + H2O <=> 6-Phospho-D-gluconate (R02035, EC 3.1.1.31). Catalysed by 6-phosphogluconolactonase: pgl (KO11_19945).
6-Phospho-D-gluconate <=> D-Ribulose 5-phosphate. 6-Phospho-D-gluconate + NADP+ <=> D-Ribulose 5-phosphate + CO2 + NADPH + H+ (R01528, EC 1.1.1.44). Catalysed by 6-phosphogluconate dehydrogenase: gnd (KO11_12650).
6-Phospho-D-gluconate <=> D-Ribulose 5-phosphate. 6-Phospho-D-gluconate + NAD+ <=> D-Ribulose 5-phosphate + CO2 + NADH + H+ (R10221, EC 1.1.1.343). Catalysed by 6-phosphogluconate dehydrogenase: gnd.
beta-D-Glucose 6-phosphate <=> D-Glucono-1,5-lactone 6-phosphate. beta-D-Glucose 6-phosphate + NAD+ <=> D-Glucono-1,5-lactone 6-phosphate + NADH + H+ (R10907, EC 1.1.1.363). Catalysed by glucose-6-phosphate 1-dehydrogenase: zwf.
alpha-D-Glucose 6-phosphate <=> beta-D-Fructose 6-phosphate (R02740, EC 5.3.1.9). Catalysed by glucose-6-phosphate isomerase: pgi.
alpha-D-Glucose 6-phosphate <=> D-Fructose 6-phosphate (R13199, EC 5.3.1.9). Catalysed by glucose-6-phosphate isomerase: pgi.
D-Glucose 1-phosphate <=> D-Glucose 6-phosphate (R08639, EC 5.4.2.2). Catalysed by phosphoglucomutase: pgm.
D-Glucose 6-phosphate <=> D-Glucose. ATP + D-Glucose <=> ADP + D-Glucose 6-phosphate (R00299, EC 2.7.1.2). Catalysed by glucokinase: glk (KO11_10820).
D-Gluconic acid <=> 6-Phospho-D-gluconate. ATP + D-Gluconic acid <=> ADP + 6-Phospho-D-gluconate (R01737, EC 2.7.1.12). Catalysed by gluconokinase: gntK (KO11_05585), idnK (KO11_22980).
D-Glucose <=> D-Glucono-1,5-lactone. D-Glucose + Ubiquinone <=> D-Glucono-1,5-lactone + Ubiquinol (R06620, EC 1.1.5.2). Catalysed by quinoprotein glucose dehydrogenase: gcd (KO11_00595).
D-Glucose 6-phosphate <=> D-Fructose 6-phosphate (R00771, EC 5.3.1.9). Catalysed by glucose-6-phosphate isomerase: pgi.
1D-myo-Inositol 3-phosphate <=> myo-Inositol. 1D-myo-Inositol 3-phosphate + H2O <=> myo-Inositol + Orthophosphate (R01187, EC 3.1.3.25). Catalysed by myo-inositol-1(or 4)-monophosphatase: suhB (KO11_10155).
Starch <=> D-Glucose 1-phosphate. Starch + Orthophosphate <=> Amylose + D-Glucose 1-phosphate (R02111, EC 2.4.1.1). Catalysed by glycogen phosphorylase: glgP (KO11_05625), malP_1 (KO11_05700); 4-alpha-glucanotransferase: malQ (KO11_05705).
Starch <=> Maltose + Dextrin. Starch <=> Dextrin + Maltose (R02112, EC 3.2.1.1). Catalysed by alpha-amylase: malS (KO11_04865), amyA (KO11_13090).
Maltodextrin <=> Maltose. Maltodextrin + H2O <=> Maltose (R11262, EC 3.2.1.1). Catalysed by alpha-amylase: malS, amyA.
alpha,alpha-Trehalose <=> D-Glucose. alpha,alpha-Trehalose + H2O <=> 2 D-Glucose (R00010, EC 3.2.1.28). Catalysed by alpha,alpha-trehalase: treF (KO11_05170), treA (KO11_16840).
L-Homoserine <=> O-Succinyl-L-homoserine. Succinyl-CoA + L-Homoserine <=> CoA + O-Succinyl-L-homoserine (R01777, EC 2.3.1.46). Catalysed by homoserine O-succinyltransferase/O-acetyltransferase: metA (KO11_02330).
O-Succinyl-L-homoserine <=> Succinate + L-Cystathionine. O-Succinyl-L-homoserine + L-Cysteine <=> L-Cystathionine + Succinate (R03260, EC 2.5.1.48). Catalysed by cystathionine gamma-synthase: metB (KO11_02635).
Succinate <=> Succinyl-CoA. ATP + Succinate + CoA <=> ADP + Orthophosphate + Succinyl-CoA (R00405, EC 6.2.1.5). Catalysed by succinyl-CoA synthetase alpha subunit: sucD (KO11_20110); succinyl-CoA synthetase beta subunit: sucC (KO11_20115).
Succinate <=> Fumarate. Quinone + Succinate <=> Hydroquinone + Fumarate (R02164, EC 1.3.5.1). Catalysed by succinate dehydrogenase flavoprotein subunit: sdhA (KO11_20135); succinate dehydrogenase iron-sulfur subunit: sdhB (KO11_20130); succinate dehydrogenase cytochrome b subunit: sdhC (KO11_20145); succinate dehydrogenase membrane anchor subunit: sdhD (KO11_20140); succinate dehydrogenase flavoprotein subunit: frdA_2 (KO11_01555); succinate dehydrogenase iron-sulfur subunit: frdB (KO11_01560); succinate dehydrogenase subunit C: frdC (KO11_01565); succinate dehydrogenase subunit D: frdD (KO11_01570).
L-Threonine <=> Glycine. L-Threonine <=> Glycine + Acetaldehyde (R00751, EC 4.1.2.48). Catalysed by threonine aldolase: ltaE (KO11_19160).
L-Threonine <=> 2-Oxobutanoate. L-Threonine <=> 2-Oxobutanoate + Ammonia (R00996, EC 4.3.1.19). Catalysed by threonine dehydratase: ilvA, tdcB.
Penicillin <=> 6-Aminopenicillanate. Penicillin + H2O <=> Carboxylate + 6-Aminopenicillanate (R02170, EC 3.5.1.11). Catalysed by penicillin G amidase: pac (KO11_23340).
Fe-coproporphyrin III <=> Coproporphyrin III. Fe-coproporphyrin III + 2 H+ <=> Coproporphyrin III + Fe2+ (R11329, EC 4.99.1.9). Catalysed by protoporphyrin/coproporphyrin ferrochelatase: hemH.
Aminofructose 6-phosphate <=> Iminoerythrose 4-phosphate. Aminofructose 6-phosphate + D-Ribose 5-phosphate <=> Iminoerythrose 4-phosphate + Sedoheptulose 7-phosphate (R06590, EC 2.2.1.1). Catalysed by transketolase: tktA, tktB.
Cadaverine <=> 5-Aminopentanal. Cadaverine + H2O + Oxygen <=> 5-Aminopentanal + Ammonia + Hydrogen peroxide (R06740, EC 1.4.3.21). Catalysed by primary-amine oxidase: tynA.
AMP <=> ADP. ATP + AMP <=> 2 ADP (R00127, EC 2.7.4.3). Catalysed by adenylate kinase: adk (KO11_21210).
IMP <=> 1-(5'-Phosphoribosyl)-5-formamido-4-imidazolecarboxamide. IMP + H2O <=> 1-(5'-Phosphoribosyl)-5-formamido-4-imidazolecarboxamide (R01127, EC 3.5.4.10). Catalysed by phosphoribosylaminoimidazolecarboxamide formyltransferase / IMP cyclohydrolase: purH (KO11_02340).
IMP <=> Xanthosine 5'-phosphate. IMP + NAD+ + H2O <=> Xanthosine 5'-phosphate + NADH + H+ (R01130, EC 1.1.1.205). Catalysed by IMP dehydrogenase: guaB (KO11_10280).
Xanthosine 5'-phosphate <=> Xanthine. Xanthosine 5'-phosphate + Diphosphate <=> Xanthine + 5-Phospho-alpha-D-ribose 1-diphosphate (R02142, EC 2.4.2.22, 2.4.2.8). Catalysed by hypoxanthine phosphoribosyltransferase: hpt (KO11_00600); xanthine phosphoribosyltransferase: gpt (KO11_22225).
Xanthosine 5'-phosphate <=> Xanthosine. Xanthosine 5'-phosphate + H2O <=> Xanthosine + Orthophosphate (R02719, EC 3.1.3.5). Catalysed by 5'-nucleotidase: KO11_23005; 5'-nucleotidase: nagD (KO11_20345); 5'/3'-nucleotidase: surE (KO11_09255); 5'-nucleotidase / UDP-sugar diphosphatase: ushA (KO11_21180).
Xanthosine <=> Xanthine. Xanthosine + Orthophosphate <=> Xanthine + alpha-D-Ribose 1-phosphate (R02297, EC 2.4.2.1). Catalysed by purine-nucleoside phosphorylase: deoD (KO11_23560); purine/pyrimidine-nucleoside phosphorylase: KO11_21645.
L-Asparagine <=> L-Aspartate. ATP + L-Aspartate + Ammonia <=> AMP + Diphosphate + L-Asparagine (R00483, EC 6.3.1.1). Catalysed by aspartate--ammonia ligase: asnA (KO11_03785).
L-Asparagine <=> L-Aspartate. L-Asparagine + H2O <=> L-Aspartate + Ammonia (R00485, EC 3.5.1.1). Catalysed by L-asparaginase: ansB (KO11_07965), ansA (KO11_13895); L-asparaginase / beta-aspartyl-peptidase: iaaA (KO11_19630).
Sulfate <=> Adenylyl sulfate. ATP + Sulfate <=> Diphosphate + Adenylyl sulfate (R00529, EC 2.7.7.4). Catalysed by sulfate adenylyltransferase subunit 1: cysN (KO11_09220); sulfate adenylyltransferase subunit 2: cysD (KO11_09215).
L-Asparagine <=> L-Aspartate. ATP + L-Aspartate + L-Glutamine + H2O <=> AMP + Diphosphate + L-Asparagine + L-Glutamate (R00578, EC 6.3.5.4). Catalysed by asparagine synthase (glutamine-hydrolysing): asnB (KO11_20350).
N-Acetylornithine <=> L-Ornithine. N-Acetylornithine + H2O <=> Acetate + L-Ornithine (R00669, EC 3.5.1.16). Catalysed by acetylornithine deacetylase: argE (KO11_02545).
Ethanol <=> Acetaldehyde. Ethanol + NADP+ <=> Acetaldehyde + NADPH + H+ (R00746, EC 1.1.1.2). Catalysed by alcohol/geraniol dehydrogenase (NADP+): yjgB (KO11_22990); alcohol dehydrogenase (NADP+): yahK (KO11_21950).
Ethanol <=> Acetaldehyde. Ethanol + NAD+ <=> Acetaldehyde + NADH + H+ (R00754, EC 1.1.1.1). Catalysed by S-(hydroxymethyl)glutathione dehydrogenase / alcohol dehydrogenase: frmA (KO11_21800); alcohol dehydrogenase: eutG (KO11_10595); acetaldehyde dehydrogenase / alcohol dehydrogenase: adhE (KO11_16620); alcohol dehydrogenase: yiaY (KO11_04765), adhB-1 (KO11_18230), adhB-2 (KO11_18270), adhB-3 (KO11_18310), adhB-4 (KO11_18350), adhB-5 (KO11_18390), adhB-6 (KO11_18430), adhB-7 (KO11_18470), adhB-8 (KO11_18510), adhB-9 (KO11_18550), adhB-10 (KO11_18590), adhB-11 (KO11_18630), adhB-12 (KO11_18670), adhB-13 (KO11_18710), adhB-14 (KO11_18750), adhB-15 (KO11_18790), adhB-16 (KO11_18830), adhB-17 (KO11_18870), adhB-18 (KO11_18910), adhB-19 (KO11_18950), adhB-20 (KO11_18990).
5-Phosphoribosylamine <=> 5-Phospho-alpha-D-ribose 1-diphosphate. 5-Phosphoribosylamine + Diphosphate + L-Glutamate <=> L-Glutamine + 5-Phospho-alpha-D-ribose 1-diphosphate + H2O (R01072, EC 2.4.2.14). Catalysed by amidophosphoribosyltransferase: purF (KO11_11135).
L-Leucine <=> 4-Methyl-2-oxopentanoate. L-Leucine + 2-Oxoglutarate <=> 4-Methyl-2-oxopentanoate + L-Glutamate (R01090, EC 2.6.1.42). Catalysed by branched-chain amino acid aminotransferase: ilvE.
Phenyllactate <=> Phenylpyruvate. Phenyllactate + NAD+ <=> Phenylpyruvate + NADH + H+ (R01370, EC 1.1.1.237). Catalysed by hydroxycarboxylate dehydrogenase B: ybiC (KO11_19775).
Phenyllactate <=> Phenylpyruvate. Phenyllactate + NADP+ <=> Phenylpyruvate + NADPH + H+ (R01371, EC 1.1.1.237). Catalysed by hydroxycarboxylate dehydrogenase B: ybiC.
alpha-D-Glucose <=> beta-D-Glucose (R01602, EC 5.1.3.3). Catalysed by aldose 1-epimerase: yihR (KO11_03210), galM (KO11_20000).
beta-D-Glucose <=> beta-D-Glucose 6-phosphate. ATP + beta-D-Glucose <=> ADP + beta-D-Glucose 6-phosphate (R01600, EC 2.7.1.2). Catalysed by glucokinase: glk.
Apo-[acyl-carrier protein] <=> Acyl-carrier protein. CoA + Apo-[acyl-carrier protein] <=> Adenosine 3',5'-bisphosphate + Acyl-carrier protein (R01625, EC 2.7.8.7). Catalysed by holo-[acyl-carrier protein] synthase: acpS (KO11_10005); enterobactin synthetase component D / holo-[acyl-carrier protein] synthase: entD.
alpha-D-Glucose <=> alpha-D-Glucose 6-phosphate. ATP + alpha-D-Glucose <=> ADP + alpha-D-Glucose 6-phosphate (R01786, EC 2.7.1.2). Catalysed by glucokinase: glk.
(S)-3-Hydroxybutanoyl-CoA <=> Acetoacetyl-CoA. (S)-3-Hydroxybutanoyl-CoA + NAD+ <=> Acetoacetyl-CoA + NADH + H+ (R01975, EC 1.1.1.35). Catalysed by 3-hydroxyacyl-CoA dehydrogenase / enoyl-CoA hydratase / 3-hydroxybutyryl-CoA epimerase: fadJ (KO11_10995); 3-hydroxyacyl-CoA dehydrogenase / enoyl-CoA hydratase / 3-hydroxybutyryl-CoA epimerase / enoyl-CoA isomerase: fadB (KO11_04240).
N-Acetylornithine <=> N-Acetyl-L-glutamate 5-semialdehyde. N-Acetylornithine + 2-Oxoglutarate <=> N-Acetyl-L-glutamate 5-semialdehyde + L-Glutamate (R02283, EC 2.6.1.11). Catalysed by acetylornithine/N-succinyldiaminopimelate aminotransferase: argD (KO11_06000).
Bilirubin beta-diglucuronide <=> D-Urobilinogen. Bilirubin beta-diglucuronide + 2 H2O + 3 Reduced acceptor <=> D-Urobilinogen + 2 D-Glucuronate + 3 Acceptor (R04979, EC 3.2.1.31). Catalysed by beta-glucuronidase: uidA (KO11_14665).
Prunasin <=> Mandelonitrile. Prunasin + H2O <=> Mandelonitrile + D-Glucose (R02558, EC 3.2.1.21). Catalysed by beta-glucosidase: bglX.
Prunasin <=> Amygdalin. Prunasin + D-Glucose <=> Amygdalin + H2O (R02985, EC 3.2.1.21). Catalysed by beta-glucosidase: bglX.
(S)-3-Hydroxybutanoyl-CoA <=> Crotonoyl-CoA. (S)-3-Hydroxybutanoyl-CoA <=> Crotonoyl-CoA + H2O (R03026, EC 4.2.1.17). Catalysed by enoyl-CoA hydratase: paaF (KO11_15225); 3-hydroxyacyl-CoA dehydrogenase / enoyl-CoA hydratase / 3-hydroxybutyryl-CoA epimerase: fadJ; 3-hydroxyacyl-CoA dehydrogenase / enoyl-CoA hydratase / 3-hydroxybutyryl-CoA epimerase / enoyl-CoA isomerase: fadB.
(R)-3-(4-Hydroxyphenyl)lactate <=> 3-(4-Hydroxyphenyl)pyruvate. (R)-3-(4-Hydroxyphenyl)lactate + NAD+ <=> 3-(4-Hydroxyphenyl)pyruvate + NADH + H+ (R03337, EC 1.1.1.237). Catalysed by hydroxycarboxylate dehydrogenase B: ybiC.
(R)-3-(4-Hydroxyphenyl)lactate <=> 3-(4-Hydroxyphenyl)pyruvate. (R)-3-(4-Hydroxyphenyl)lactate + NADP+ <=> 3-(4-Hydroxyphenyl)pyruvate + NADPH + H+ (R03339, EC 1.1.1.237). Catalysed by hydroxycarboxylate dehydrogenase B: ybiC.
5-Phosphoribosylamine <=> 5'-Phosphoribosylglycinamide. ATP + 5-Phosphoribosylamine + Glycine <=> ADP + Orthophosphate + 5'-Phosphoribosylglycinamide (R04144, EC 6.3.4.13). Catalysed by phosphoribosylamine---glycine ligase: purD (KO11_02345).
5'-Phosphoribosylglycinamide <=> 5'-Phosphoribosyl-N-formylglycinamide. 10-Formyltetrahydrofolate + 5'-Phosphoribosylglycinamide <=> Tetrahydrofolate + 5'-Phosphoribosyl-N-formylglycinamide (R04325, EC 2.1.2.2). Catalysed by phosphoribosylglycinamide formyltransferase 1: purN (KO11_10335).
5'-Phosphoribosyl-N-formylglycinamide <=> 2-(Formamido)-N1-(5'-phosphoribosyl)acetamidine. ATP + 5'-Phosphoribosyl-N-formylglycinamide + L-Glutamine + H2O <=> ADP + Orthophosphate + 2-(Formamido)-N1-(5'-phosphoribosyl)acetamidine + L-Glutamate (R04463, EC 6.3.5.3). Catalysed by phosphoribosylformylglycinamidine synthase: purL (KO11_10035).
2-(Formamido)-N1-(5'-phosphoribosyl)acetamidine <=> Aminoimidazole ribotide. ATP + 2-(Formamido)-N1-(5'-phosphoribosyl)acetamidine <=> ADP + Orthophosphate + Aminoimidazole ribotide (R04208, EC 6.3.3.1). Catalysed by phosphoribosylformylglycinamidine cyclo-ligase: purM (KO11_10340).
Aminoimidazole ribotide <=> 5-Carboxyamino-1-(5-phospho-D-ribosyl)imidazole. ATP + Aminoimidazole ribotide + HCO3- <=> ADP + Orthophosphate + 5-Carboxyamino-1-(5-phospho-D-ribosyl)imidazole (R07404, EC 6.3.4.18). Catalysed by 5-(carboxyamino)imidazole ribonucleotide synthase: purK (KO11_20980).
5-Carboxyamino-1-(5-phospho-D-ribosyl)imidazole <=> 1-(5-Phospho-D-ribosyl)-5-amino-4-imidazolecarboxylate (R07405, EC 5.4.99.18). Catalysed by 5-(carboxyamino)imidazole ribonucleotide mutase: purE (KO11_20975).
1-(5-Phospho-D-ribosyl)-5-amino-4-imidazolecarboxylate <=> 1-(5'-Phosphoribosyl)-5-amino-4-(N-succinocarboxamide)-imidazole. ATP + 1-(5-Phospho-D-ribosyl)-5-amino-4-imidazolecarboxylate + L-Aspartate <=> ADP + Orthophosphate + 1-(5'-Phosphoribosyl)-5-amino-4-(N-succinocarboxamide)-imidazole (R04591, EC 6.3.2.6). Catalysed by phosphoribosylaminoimidazole-succinocarboxamide synthase: purC (KO11_10460).
1-(5'-Phosphoribosyl)-5-amino-4-(N-succinocarboxamide)-imidazole <=> 1-(5'-Phosphoribosyl)-5-amino-4-imidazolecarboxamide. 1-(5'-Phosphoribosyl)-5-amino-4-(N-succinocarboxamide)-imidazole <=> Fumarate + 1-(5'-Phosphoribosyl)-5-amino-4-imidazolecarboxamide (R04559, EC 4.3.2.2). Catalysed by adenylosuccinate lyase: purB (KO11_17065).
1-(5'-Phosphoribosyl)-5-amino-4-imidazolecarboxamide <=> 1-(5'-Phosphoribosyl)-5-formamido-4-imidazolecarboxamide. 10-Formyltetrahydrofolate + 1-(5'-Phosphoribosyl)-5-amino-4-imidazolecarboxamide <=> Tetrahydrofolate + 1-(5'-Phosphoribosyl)-5-formamido-4-imidazolecarboxamide (R04560, EC 2.1.2.3). Catalysed by phosphoribosylaminoimidazolecarboxamide formyltransferase / IMP cyclohydrolase: purH.
5'-Phosphoribosylglycinamide <=> 5'-Phosphoribosyl-N-formylglycinamide. Formate + ATP + 5'-Phosphoribosylglycinamide <=> ADP + Orthophosphate + 5'-Phosphoribosyl-N-formylglycinamide (R06974, EC 6.3.1.21). Catalysed by phosphoribosylglycinamide formyltransferase 2: purT (KO11_13460).
(2S,3S)-3-Hydroxy-2-methylbutanoyl-CoA <=> 2-Methylacetoacetyl-CoA. (2S,3S)-3-Hydroxy-2-methylbutanoyl-CoA + NAD+ <=> 2-Methylacetoacetyl-CoA + NADH + H+ (R04203, EC 1.1.1.35). Catalysed by 3-hydroxyacyl-CoA dehydrogenase / enoyl-CoA hydratase / 3-hydroxybutyryl-CoA epimerase: fadJ; 3-hydroxyacyl-CoA dehydrogenase / enoyl-CoA hydratase / 3-hydroxybutyryl-CoA epimerase / enoyl-CoA isomerase: fadB.
(2S,3S)-3-Hydroxy-2-methylbutanoyl-CoA <=> 2-Methylbut-2-enoyl-CoA. (2S,3S)-3-Hydroxy-2-methylbutanoyl-CoA <=> 2-Methylbut-2-enoyl-CoA + H2O (R04204, EC 4.2.1.17). Catalysed by enoyl-CoA hydratase: paaF; 3-hydroxyacyl-CoA dehydrogenase / enoyl-CoA hydratase / 3-hydroxybutyryl-CoA epimerase: fadJ; 3-hydroxyacyl-CoA dehydrogenase / enoyl-CoA hydratase / 3-hydroxybutyryl-CoA epimerase / enoyl-CoA isomerase: fadB.
2-Octaprenyl-6-methoxy-1,4-benzoquinone <=> 2-Octaprenyl-3-methyl-6-methoxy-1,4-benzoquinone. 2-Octaprenyl-6-methoxy-1,4-benzoquinone + S-Adenosyl-L-methionine <=> 2-Octaprenyl-3-methyl-6-methoxy-1,4-benzoquinone + S-Adenosyl-L-homocysteine (R04990). Catalysed by demethylmenaquinone methyltransferase / 2-methoxy-6-polyprenyl-1,4-benzoquinol methylase: ubiE.
2-Octaprenyl-3-methyl-5-hydroxy-6-methoxy-1,4-benzoquinone <=> Ubiquinone-8. 2-Octaprenyl-3-methyl-5-hydroxy-6-methoxy-1,4-benzoquinone + S-Adenosyl-L-methionine <=> Ubiquinone-8 + S-Adenosyl-L-homocysteine (R05614, EC 2.1.1.64). Catalysed by 2-polyprenyl-6-hydroxyphenyl methylase / 3-demethylubiquinone-9 3-methyltransferase: ubiG.
Links Sinigrin and Sinigrin-6-phosphate. Sinigrin + Protein N(pi)-phospho-L-histidine <=> Sinigrin-6-phosphate + Protein histidine (R13791, EC 2.7.1.-). Catalysed by beta-glucoside PTS system EIICBA component: bglF (KO11_03655).
UDP-glucose <=> D-Glucose 1-phosphate. UTP + D-Glucose 1-phosphate <=> Diphosphate + UDP-glucose (R00289, EC 2.7.7.9). Catalysed by UTP--glucose-1-phosphate uridylyltransferase: galF (KO11_12600), galU (KO11_16635).
D-Fructose <=> D-Fructose 6-phosphate. ATP + D-Fructose <=> ADP + D-Fructose 6-phosphate (R00760, EC 2.7.1.4). Catalysed by fructokinase: cscK (KO11_10950), mak (KO11_21630).
Sucrose <=> D-Fructose. Sucrose + H2O <=> D-Fructose + D-Glucose (R00801, EC 3.2.1.20, 3.2.1.26). Catalysed by alpha-glucosidase: malZ (KO11_21590); beta-fructofuranosidase: cscA (KO11_10945).
UDP-glucose <=> alpha,alpha'-Trehalose 6-phosphate. UDP-glucose + alpha-D-Glucose 6-phosphate <=> UDP + alpha,alpha'-Trehalose 6-phosphate (R02737, EC 2.4.1.15). Catalysed by trehalose 6-phosphate synthase: otsA (KO11_13225).
alpha,alpha'-Trehalose 6-phosphate <=> alpha,alpha-Trehalose. alpha,alpha'-Trehalose 6-phosphate + H2O <=> alpha,alpha-Trehalose + Orthophosphate (R02778, EC 3.1.3.12). Catalysed by trehalose 6-phosphate phosphatase: otsB (KO11_13220).
Enzyme N6-(dihydrolipoyl)lysine + NAD+ <=> Enzyme N6-(lipoyl)lysine + NADH + H+ (R07618, EC 1.8.1.4). Catalysed by dihydrolipoyl dehydrogenase: lpd.
Sinigrin-6-phosphate + H2O <=> Allyl isothiocyanate + Sulfate + D-Glucose 6-phosphate (R13792, EC 3.2.1.86). Catalysed by 6-phospho-beta-glucosidase: bglB (KO11_03650), bglA (KO11_08260), ascB (KO11_09435), bcgA (KO11_15500).

## Other genes on the map
pdc-1 (KO11_18225): pyruvate decarboxylase [K01568; EC 4.1.1.1]
pdc-2 (KO11_18265): pyruvate decarboxylase [K01568; EC 4.1.1.1]
pdc-3 (KO11_18305): pyruvate decarboxylase [K01568; EC 4.1.1.1]
pdc-4 (KO11_18345): pyruvate decarboxylase [K01568; EC 4.1.1.1]
pdc-5 (KO11_18385): pyruvate decarboxylase [K01568; EC 4.1.1.1]
pdc-6 (KO11_18425): pyruvate decarboxylase [K01568; EC 4.1.1.1]
pdc-7 (KO11_18465): pyruvate decarboxylase [K01568; EC 4.1.1.1]
pdc-8 (KO11_18505): pyruvate decarboxylase [K01568; EC 4.1.1.1]
pdc-9 (KO11_18545): pyruvate decarboxylase [K01568; EC 4.1.1.1]
pdc-10 (KO11_18585): pyruvate decarboxylase [K01568; EC 4.1.1.1]
pdc-11 (KO11_18625): pyruvate decarboxylase [K01568; EC 4.1.1.1]
pdc-12 (KO11_18665): pyruvate decarboxylase [K01568; EC 4.1.1.1]
pdc-13 (KO11_18705): pyruvate decarboxylase [K01568; EC 4.1.1.1]
pdc-14 (KO11_18745): pyruvate decarboxylase [K01568; EC 4.1.1.1]
pdc-15 (KO11_18785): pyruvate decarboxylase [K01568; EC 4.1.1.1]
pdc-16 (KO11_18825): pyruvate decarboxylase [K01568; EC 4.1.1.1]
pdc-17 (KO11_18865): pyruvate decarboxylase [K01568; EC 4.1.1.1]
pdc-18 (KO11_18905): pyruvate decarboxylase [K01568; EC 4.1.1.1]
pdc-19 (KO11_18945): pyruvate decarboxylase [K01568; EC 4.1.1.1]
pdc-20 (KO11_18985): pyruvate decarboxylase [K01568; EC 4.1.1.1]
glpE (KO11_05660): thiosulfate sulfurtransferase [K02439; EC 2.8.1.1]
plsX (KO11_17270): putative phosphate acyltransferase [K03621; EC 2.3.1.274]
KO11_06880: hypothetical protein [K24843]

This pathway is Biosynthesis of secondary metabolites - Escherichia coli KO11FL.
KEGG pathway ekf01110

## Modules complete in this genome
Valine/isoleucine biosynthesis, pyruvate => valine / 2-oxobutanoate => isoleucine (M00019)
Cysteine biosynthesis, serine => cysteine (M00021)
Shikimate pathway, phosphoenolpyruvate + erythrose-4P => chorismate (M00022)
Tryptophan biosynthesis, chorismate => tryptophan (M00023)
Phenylalanine biosynthesis, chorismate => phenylpyruvate => phenylalanine (M00024)
Riboflavin biosynthesis, plants and bacteria, GTP => riboflavin/FMN/FAD (M00125)
C10-C20 isoprenoid biosynthesis, bacteria (M00364)
Histidine biosynthesis, PRPP => histidine (M00026)
Glyoxylate cycle (M00012)
Menaquinone biosynthesis, chorismate (+ polyprenyl-PP) => menaquinol (M00116)
Ubiquinone biosynthesis, prokaryotes, chorismate (+ polyprenyl-PP) => ubiquinol (M00117)
Pantothenate biosynthesis, valine/L-aspartate => pantothenate (M00119)
Threonine biosynthesis, aspartate => homoserine => threonine (M00018)
Heme biosynthesis, plants and bacteria, glutamate => heme (M00121)
C5 isoprenoid biosynthesis, non-mevalonate pathway (M00096)
Leucine biosynthesis, 2-oxoisovalerate => 2-oxoisocaproate (M00432)
Siroheme biosynthesis, glutamyl-tRNA => siroheme (M00846)
Ubiquinone biosynthesis, O2-independent, prokaryotes, chorismate (+ polyprenyl-PP) => ubiquinol (M00989)

## Related pathways
Glycolysis / Gluconeogenesis; Citrate cycle (TCA cycle); Pentose phosphate pathway; Ascorbate and aldarate metabolism; Ubiquinone and other terpenoid-quinone biosynthesis; Arginine biosynthesis; Purine metabolism; Alanine, aspartate and glutamate metabolism; Glycine, serine and threonine metabolism; Monobactam biosynthesis; Cysteine and methionine metabolism; Valine, leucine and isoleucine degradation; Valine, leucine and isoleucine biosynthesis; Lysine biosynthesis; Carbapenem biosynthesis; Histidine metabolism; Tryptophan metabolism; Phenylalanine, tyrosine and tryptophan biosynthesis; Novobiocin biosynthesis; Phosphonate and phosphinate metabolism; Cyanoamino acid metabolism; Starch and sucrose metabolism; Streptomycin biosynthesis; Polyketide sugar unit biosynthesis; Acarbose and validamycin biosynthesis; Glycerophospholipid metabolism; alpha-Linolenic acid metabolism; Glyoxylate and dicarboxylate metabolism; Butanoate metabolism; Riboflavin metabolism; Pantothenate and CoA biosynthesis; Porphyrin metabolism; Terpenoid backbone biosynthesis; Biosynthesis of various plant secondary metabolites; Biosynthesis of siderophore group nonribosomal peptides
